One subsystem of Lactobacillus pantheris DSM 15945 = JCM 12539 = NBRC 106106 (Tjmoutinho/Lactobacillus), a genome-scale metabolic model of Lacticaseibacillus pantheris DSM 15945 = JCM 12539 = NBRC 106106: 9 reactions and 7 genes.
The model file names no subsystems; reactions are grouped by the subsystem or pathway that their identifiers have in BiGG, VMH, KEGG or MetaCyc, so a group may be only a fragment of its pathway.

1. alpha,alpha-Trehalose:orthophosphate beta-D-glucosyltransferase, EC 2.4.1.64
   Phosphate + TRHL ⇌ D-Glucose + beta-D-Glucose 1-phosphate  (cytosol)
   Genes: 1423783_._4_._peg_._2472

2. Maltose:phosphate 1-beta-D-glucosyltransferase, EC 2.4.1.8
   Phosphate + Maltose ⇌ D-Glucose + beta-D-Glucose 1-phosphate  (cytosol)
   Genes: 1423783_._4_._peg_._2472

3. alpha,alpha-Trehalose-6-phosphate phosphoglucohydrolase, EC 3.2.1.122, 3.2.1.93
   H2O + Trehalose 6-phosphate ⇌ D-Glucose + D-glucose-6-phosphate  (cytosol)
   Genes: 1423783_._4_._peg_._1429

4. Maltodextrin glucosidase (maltotriose), EC 2.4.1.8, 3.2.1.20
   H2O + Amylotriose ⇌ D-Glucose + Maltose  (cytosol)
   Genes: 1423783_._4_._peg_._2470

5. maltose glucohydrolase, EC 3.2.1.20
   H2O + Maltose → 2 D-Glucose  (cytosol)
   Genes: 1423783_._4_._peg_._2470

6. beta-D-Glucose 1-phosphate 1,6-phosphomutase, EC 5.4.2.6
   beta-D-Glucose 1-phosphate ⇌ beta-D-Glucose 6-phosphate  (cytosol)
   Genes: 1423783_._4_._peg_._1435 or 1423783_._4_._peg_._1435

7. cellobiose glucohydrolase, EC 3.2.1.21
   H2O + CELB → 2 beta-D-Glucose  (cytosol)
   Genes: 1423783_._4_._peg_._1262 or 1423783_._4_._peg_._1381

8. 3-phospho-D-glyceroyl-phosphate:alpha-D-glucose-1-phosphate 6-phosphotransferase, EC 2.7.1.106
   H+ + Glucose-1-phosphate + 1,3-Bisphospho-D-glycerate ⇌ 3-Phosphoglycerate + alpha-D-glucose-1,6-biphosphate  (cytosol)
   Genes: 1423783_._4_._peg_._1736

9. cellobiose glucohydrolase, EC 3.2.1.21, 3.2.1.74
   H2O + CELB → 2 D-Glucose  (cytosol)
   Genes: 1423783_._4_._peg_._1262 or 1423783_._4_._peg_._1381

Genes: 1423783_._4_._peg_._2470, 1423783_._4_._peg_._2472, 1423783_._4_._peg_._1262, 1423783_._4_._peg_._1381, 1423783_._4_._peg_._1736, 1423783_._4_._peg_._1435, 1423783_._4_._peg_._1429

Subsystem: Starch and sucrose metabolism